1035195.3 (emmamglass/ProbioticsAndWomensHealth): Pantothenate and CoA biosynthesis
Organism: Corynebacterium durum F0235
13 reactions and 13 genes.
The model file names no subsystems; reactions are grouped by the subsystem or pathway that their identifiers have in BiGG, VMH, KEGG or MetaCyc, so a group may be only a fragment of its pathway.
Identifiers like ddf:DEFDS_2126 are KEGG genes, often of other species, which seem to stand in for this genome's matching genes.

reaction | equation | compartment | EC | gene rule | PMID
rxn37906_c: (R)-Pantoate:NADP+ 2-oxidoreductase | NADP + Pantoate ⇌ NADPH + H+ + 2-Dehydropantoate | cytosol | 1.1.1.169 | ddf:DEFDS_2126 or tde:TDE0353 or cej:GC089_00055 | -
rxn30578_c: 3-CH3-2-OXOBUTANOATE-OH-CH3-XFER-RXN | 5-10-Methylenetetrahydrofolate + H2O + 3-Methyl-2-oxobutanoate ⇌ Tetrahydrofolate + 2-Dehydropantoate | cytosol | 2.1.2.11 | clw:CLAC_08240 | -
rxn02128_c: ATP:pantothenate 4'-phosphotransferase | Pantetheine + ATP ⇌ Phosphopantetheine + ADP + H+ | cytosol | 2.7.1.33, 2.7.1.34 | chn:A605_04950 | -
rxn32643_c: Pantetheine-Phosphate Adenylyltransferase | ATP + Phosphopantetheine → Dephospho-CoA + PPi | cytosol | 2.7.7.3 | ccn:H924_06155 | -
rxn33067_c: Dephospho-Coa Kinase | ATP + Dephospho-CoA → ADP + CoA + H+ | cytosol | 2.7.1.24 | cee:CENDO_05350 | -
rxn12510_c: ATP:pantothenate 4'-phosphotransferase | PAN + ATP ⇌ ADP + H+ + 4-phosphopantothenate | cytosol | 2.7.1.33 | chn:A605_04950 | -
rxn09177_c: (R)-4'-Phosphopantothenate:L-Cysteine Ligase | 4-phosphopantothenate + CTP + L-Cysteine → CMP + PPi + 2 H+ + (R)-4'-Phosphopantothenoyl-L-cysteine | cytosol | 6.3.2.5 | cgj:AR0_08525 | -
rxn02341_c: N-[(R)-4'-Phosphopantothenoyl]-L-cysteine carboxy-lyase | (R)-4'-Phosphopantothenoyl-L-cysteine + H+ → Phosphopantetheine + CO2 | cytosol | 4.1.1.36 | cgj:AR0_08525 | -
rxn03047_c: ATP:pantothenate 4'-phosphotransferase | N-Pantothenoylcysteine + ATP ⇌ ADP + H+ + (R)-4'-Phosphopantothenoyl-L-cysteine | cytosol | 2.7.1.33 | chn:A605_04950 | -
rxn33164_c: Acetolactate Synthase | 2 Pyruvate + H+ → ALCTT + CO2 | cytosol | 2.2.1.6 | cef:CE1365 or cef:CE1366 | -
rxn33637_c: 2,3-Dihydroxy-3-Methylbutanoate:Nadp+ Oxidoreductase (Isomerizing) | NADPH + H+ + ALCTT ⇌ 2,3-Dihydroxy-isovalerate + NADP | cytosol | 1.1.1.86 | caz:CARG_04035 | -
rxn32553_c: 2,3-Dihydroxy-3-methylbutanoate hydro-lyase | 2,3-Dihydroxy-isovalerate → H2O + 3-Methyl-2-oxobutanoate | cytosol | 4.2.1.9 | ccn:H924_05880 | -
rxn06023_c: CoA:apo-[acyl-carrier-protein] pantetheinephosphotransferase | apo-ACP + CoA ⇌ Adenosine 3-5-bisphosphate + ACP | cytosol | 2.7.8.-, 2.7.8.7 | cdo:CDOO_10905 | -